Aminobenzoate degradation in Bacillus cereus VDM034
Subsystem of AGORA2 Bacillus cereus VDM034, a genome-scale metabolic model of Bacillus cereus VDM034, version 2.01. It holds 5 reactions and 14 genes.

1. 4 hydroxybenzoate carboxy lyase phenol forming (4HBZCL)
   4-hydroxybenzoate + H+ <-> CO2 + Phenol  (cytosol)
   Genes: IKO_RS17895

2. Aryl dialkyl phosphate hydrolase (ADAPH)
   Aryl dialkyl phosphate + H2O <-> Dialkyl phosphate + H+ + Phenol  (cytosol)
   Genes: IKO_RS04110 or WP_002186358.1

3. 4-Nitrophenyl phosphate phosphohydrolase (4NTPPH2), EC 3.1.3.1, 3.1.3.2, 3.1.3.41
   4-nitrophenyl phosphate(2-) + H2O -> H+ + phosphate + 4-Hydroxynitrobenzene, p-Nitrophenol  (cytosol)
   Genes: WP_002143668.1 or WP_002010780.1 or WP_002190181.1 or IKO_RS17920 or IKO_RS12980 or WP_002191018.1 or WP_002029574.1 or WP_002190719.1 or WP_002190369.1

4. Acylamide aminohydrolase (BZAMAH), EC 3.5.1.4
   Benzamide + H2O -> benzoate + Ammonium  (cytosol)
   Genes: IKO_RS16350

5. Digallate acylhydrolase (DGLTAH)
   Digallate + H2O <-> 2 Gallate + H+  (cytosol)
   Genes: WP_002190155.1